AGORA2 Escherichia coli O5 K4 L H4 str ATCC 23502: ROS detoxification
Organism: Escherichia coli O5 K4 L H4 str ATCC 23502
3 reactions and 6 genes.

reaction | equation | compartment | EC | gene rule | PMID
SPODM: Superoxide Dismutase | 2 H+ + 2 superoxide → Hydrogen peroxide + O2 | cytosol | 1.15.1.1 | ECK4_RS18895 or ECK4_RS03785 or ECK4_RS03740 | -
THIORDXi: hydrogen peroxide reductase (thioredoxin) | Hydrogen peroxide + Reduced thioredoxin → 2 H2O + Oxidized thioredoxin | cytosol | 1.11.1.7 | ECK4_RS16445 | -
r0010: Hydrogen-Peroxide:Hydrogen-Peroxide Oxidoreductase Ec:1.11.1.6 | 2 Hydrogen peroxide → 2 H2O + O2 | cytosol | 1.11.1.6 | ECK4_RS19075 or ECK4_RS10180 | -

Genes: ECK4_RS18895, ECK4_RS03785, ECK4_RS03740, ECK4_RS16445, ECK4_RS19075, ECK4_RS10180